Generated by homology with MetaCyc database (JunGeng/Microbiota-D3): superpathway of pyrimidine deoxyribonucleotides de novo biosynthesis (E. coli)
Organism: Thomasclavelia ramosa DSM 1402
5 reactions and 4 genes.

1. CDP reductase, EC 1.17.4.1
   CDP + Red-Thioredoxin -> dCDP + Ox-Thioredoxin + H2O  (system)
   Genes: WP_009300807.1

2. dCDP kinase, EC 2.7.4.6
   ATP + dCDP -> ADP + dCTP  (system)
   Genes: I6I62_RS15530 [WP_003536847.1]

3. dTMP synthase;thymidylate synthase;5,10-methylenetetrahydrofolate:dUMP C-methyltransferase, EC 2.1.1.45
   dUMP + (-)CH2H4folate -> DIHYDROFOLATE-GLU-N + dTMP  (system)
   Genes: I6I62_RS07085 [WP_003537939.1]

4. thymidylate kinase;dTMP kinase, EC 2.7.4.12, 2.7.4.13, 2.7.4.9
   ATP + dTMP -> ADP + dTDP  (system)
   Genes: tmk [WP_003535467.1]

5. dTDP kinase, EC 2.7.4.6
   ATP + dTDP -> ADP + dTTP  (system)
   Genes: I6I62_RS15530 [WP_003536847.1]